Bisphenol degradation in Mycobacterium sp. (strain MCS)
Subsystem of Path2Models BMID000000140704, a genome-scale metabolic model of Mycobacterium sp. (strain MCS). It holds 5 reactions and 5 genes.
The model assigns no subsystems; reactions are grouped by the KEGG pathway of their KEGG reaction, so a group may be only a fragment of its pathway. Arrows are two-way because the pipeline did not curate directions.

reaction | equation | compartment | EC | gene rule | PMID
MNXR10768_i: (4-hydroxyphenyl)ethan-1-one,NADPH:oxygen oxidoreductase (ester-forming) | H2O + 4-hydroxyphenyl acetate + NADP(+) ⇌ H(+) + 4'-hydroxyacetophenone + dioxygen + NADPH | intracellular | 1.14.13.84 | Mmcs_1518 or Mmcs_2740 | -
MNXR16964_i: R06883 | H2O + 1,2-bis(4-hydroxyphenyl)propan-2-ol + NAD(+) ⇌ H(+) + NADH(2-) + bisphenol A + dioxygen | intracellular | 1.14.-.- | Mmcs_0433 or Mmcs_0518 or Mmcs_5093 | -
MNXR16969_i: R06888 | H2O + 2,3-Bis(4-hydroxyphenyl)-1,2-propanediol + NAD(+) ⇌ H(+) + NADH(2-) + 2,2-bis(4-hydroxyphenyl)-1-propanol + dioxygen | intracellular | 1.14.-.- | Mmcs_0433 or Mmcs_0518 or Mmcs_5093 | -
MNXR18597_i: R09102 | Bis(4-hydroxyphenyl)methane ⇌ Bis(4-hydroxyphenyl)methanol | intracellular | 1.14.-.- | Mmcs_0433 or Mmcs_0518 or Mmcs_5093 | -
MNXR18599_i: R09104 | 4,4'-Dihydroxybenzophenone ⇌ 4-Hydroxyphenyl-4-hydroxybenzoate | intracellular | 1.14.-.- | Mmcs_0433 or Mmcs_0518 or Mmcs_5093 | -

Genes: Mmcs_1518, Mmcs_2740, Mmcs_0433, Mmcs_0518, Mmcs_5093